De Novo Triacylglycerol Biosynthesis TG(24:0/16:0/20:3(8Z,11Z,14Z)) (SMP0036974, PW037876)

Organism: Homo sapiens
Category: Metabolic

Description:
A triglyceride (TG, triacylglycerol, TAG, or triacylglyceride) is an ester derived from glycerol and three fatty acids. Triglycerides are the main constituents of body fat in humans and other animals, as well as vegetable fat. They are also present in the blood to enable the bidirectional transference of adipose fat and blood glucose from the liver, and are a major component of human skin oils. (Wikipedia) De novo biosynthesis of triglycerides is also known as the phosphatidic acid pathway, and it is mainly associated with the liver and adipose tissue. All membrane-localized enzymes are coloured dark green in the image. First, dihydroxyacetone phosphate (or glycerone phosphate) from glycolysis is used by the cytosolic enzyme glycerol-3-phosphate dehydrogenase [NAD(+)] to synthesize sn-glycerol 3-phosphate. Second, the mitochondrial outer membrane enzyme glycerol-3-phosphate acyltransferase esterifies an acyl-group to the sn-1 position of sn-glycerol 3-phosphate to form 1-acyl-sn-glycerol 3-phosphate (lysophosphatidic acid or LPA). The next three steps are localized to the endoplasmic reticulum membrane. The enzyme 1-acyl-sn-glycerol-3-phosphate acyltransferase converts LPA into phosphatidic acid (1,2-diacyl-sn-glycerol 3-phosphate) by esterifying an acyl-group to the sn-2 position of the glycerol backbone. Next, magnesium-dependent phosphatidate phosphatase catalyzes the conversion of phosphatidic acid into diacylglycerol. Last, the enzyme diacylglycerol O-acyltransferase synthesizes triacylglycerol from diacylglycerol and a fatty acyl-CoA.

Reactions:
1. NADH + Dihydroxyacetone phosphate + Hydrogen Ion => NAD + Glycerol 3-phosphate; catalyst: Glycerol-3-phosphate dehydrogenase [NAD(+)], cytoplasmic (GPD1)
2. Tetracosanoyl-CoA + Glycerol 3-phosphate => Coenzyme A + LPA(24:0/0:0); catalyst: Glycerol-3-phosphate acyltransferase 1, mitochondrial (GPAM)
3. Palmityl-CoA + LPA(24:0/0:0) => Coenzyme A + PA(24:0/16:0); catalyst: 1-acyl-sn-glycerol-3-phosphate acyltransferase alpha (AGPAT1)
4. Water + PA(24:0/16:0) => Phosphate + DG(24:0/16:0/0:0); catalyst: Phosphatidate phosphatase LPIN1 (LPIN1)
5. Dihomo-gamma-Linolenoyl-CoA + DG(24:0/16:0/0:0) => Coenzyme A + TG(24:0/16:0/20:3(8Z,11Z,14Z)); catalyst: Diacylglycerol O-acyltransferase 1 (DGAT1)

Linked pathways:
Glycolysis via Dihydroxyacetone phosphate

Proteins:
Glycerol-3-phosphate acyltransferase 1, mitochondrial (GPAM, Q9HCL2); Glycerol-3-phosphate dehydrogenase [NAD(+)], cytoplasmic (GPD1, P21695); 1-acyl-sn-glycerol-3-phosphate acyltransferase alpha (AGPAT1, Q99943); Diacylglycerol O-acyltransferase 1 (DGAT1, O75907); Phosphatidate phosphatase LPIN1 (LPIN1, Q14693)

Metabolites:
Coenzyme A; DG(24:0/16:0/0:0); Dihomo-gamma-Linolenoyl-CoA; Dihydroxyacetone phosphate; Glycerol 3-phosphate; Hydrogen Ion; LPA(24:0/0:0); NAD; NADH; PA(24:0/16:0); Palmityl-CoA; Phosphate; TG(24:0/16:0/20:3(8Z,11Z,14Z)); Tetracosanoyl-CoA; Water

References:
PMID 18238778, PMID 21873652, PMID 16214399, PMID 8944226, PMID 24549054, PMID 7772607, PMID 14702039, PMID 17974005